One subsystem of AGORA2 Bacillus cereus VDM034, a genome-scale metabolic model of Bacillus cereus VDM034, version 2.01: 8 reactions and 12 genes.

- 2 S-Adenosyl-L-methionine + dTDP-3-amino-3,4,6-trideoxy-alpha-D-glucose ⇌ 2 S-Adenosyl-L-homocysteine + dTDP-alpha-D-desosamine + 2 H+ in the cytosol. S-adenosyl-L-methionine:dTDP-3-amino-3,4,6-trideoxy-alpha-D-glucopyranose 3-N,N-dimethyltransferase, encoded by WP_002186420.1 or IKO_RS03470.
- S-Adenosyl-L-methionine + dTDP-4-oxo-2,6-dideoxy-L-mannose ⇌ S-Adenosyl-L-homocysteine + dTDP-3-methyl-4-oxo-2,6-dideoxy-L-glucose + H+ in the cytosol. S-adenosyl-L-methionine:dTDP-4-oxo-2,6-dideoxy-L-mannose methyltransferase, encoded by IKO_RS03470 or WP_002186420.1.
- CDP-3,6-dideoxy-D-glucose ⇌ CDP-3,6-dideoxy-D-mannose in the cytosol. CDP-3,6-dideoxy-D-glucose 2-epimerase, encoded by WP_002034751.1 or IKO_RS21835.
- ADP + D-Glucose 1-phosphate + H+ ⇌ ADP alpha-D-glucoside(2-) + phosphate in the cytosol. ADP:glucose-1-phosphate adenylyltransferase, encoded by WP_002188927.1.
- dTTP + D-Glucose 1-phosphate + H+ → dTDP-glucose(2-) + Diphosphate in the cytosol. Glucose-1-Phosphate Thymidylyltransferase (EC 2.7.7.24), encoded by IKO_RS03500. MetaNetX MNXR69063.
- dTDP-glucose(2-) → dTDP-4-dehydro-6-deoxy-alpha-D-glucose(2-) + H2O in the cytosol. DTDPglucose 4, 6-Dehydratase (EC 4.2.1.46), encoded by IKO_RS27515 or IKO_RS03510 or WP_002125972.1. MetaNetX MNXR5009.
- L-glutamate + UDP-4-ketopentose ⇌ 2-Oxoglutarate + UDP-4-amino-4-deoxy-L-arabinose in the cytosol. UDP-4-amino-4-deoxy-L-arabinose--oxoglutarate aminotransferase, encoded by WP_002016608.1.
- ATP + alpha-D-Ribose 5-phosphate ⇌ ADP + H+ + D-Ribose 1,5-bisphosphate in the cytosol. ATP:D-ribose-5-phosphate 1-phosphotransferase, encoded by IKO_RS22640 or WP_000281086.1.

Genes: WP_002186420.1, IKO_RS03470, WP_002034751.1, IKO_RS21835, WP_002188927.1, IKO_RS03500, WP_002016608.1, IKO_RS22640, WP_000281086.1, IKO_RS27515, IKO_RS03510, WP_002125972.1

Subsystem: Nucleotide sugar metabolism